constrainedNodule_amide (diCenzo-Lab/011_2023_Soybean_FBA), a genome-scale metabolic model of an organism or community that the file does not name: subsystems with one or two reactions
The model file names no subsystems; reactions are grouped by the subsystem or pathway that their identifiers have in BiGG, VMH, KEGG or MetaCyc, so a group may be only a fragment of its pathway.

bja00650
- Bacteroid_3hbcoa__R + Bacteroid_nadp <=> Bacteroid_aacoa + 2 Bacteroid_h + Bacteroid_nadph in the cytosol. Bacteroid_AACOAR, encoded by Bacteroid_bll0225.
- Bacteroid_acac + Bacteroid_h + Bacteroid_nadh <=> Bacteroid_bhb + Bacteroid_nad in the cytosol. Bacteroid_BDH, encoded by Bacteroid_blr1488.

bja00072 bja00280 bja00310 bja00380 bja00620 bja00630 bja00640 bja00650
- 2 Bacteroid_accoa <=> Bacteroid_aacoa + Bacteroid_coa in the cytosol. Bacteroid_ACACT1r, encoded by Bacteroid_bll0226 or Bacteroid_blr3924.

bja00620
- Bacteroid_acald + Bacteroid_coa + Bacteroid_nad <=> Bacteroid_accoa + Bacteroid_h + Bacteroid_nadh in the cytosol. Bacteroid_ACALD, no gene assigned.
- Bacteroid_fad + Bacteroid_mal__L <=> Bacteroid_fadh2 + Bacteroid_oaa in the cytosol. Bacteroid_DMALRED, encoded by Bacteroid_bll0284.

bja00250
- Bacteroid_ala__L + Bacteroid_glx <=> Bacteroid_gly + Bacteroid_pyr in the cytosol. Bacteroid_AGTi, encoded by Bacteroid_bll6037.
- Bacteroid_h + Bacteroid_nadh + Bacteroid_nh3 + Bacteroid_pyr => Bacteroid_ala__L + Bacteroid_h2o + Bacteroid_nad in the cytosol. Bacteroid_PYROR, encoded by Bacteroid_blr3179.

bja00030 bja00051
- Bacteroid_fdp_B + Bacteroid_h2o => Bacteroid_f6p_B + Bacteroid_h + Bacteroid_pi in the cytosol. Bacteroid_BFBP, encoded by Bacteroid_blr4363.
- Bacteroid_fdp_B <=> Bacteroid_dhap + Bacteroid_g3p + Bacteroid_h in the cytosol. Bacteroid_FBAf, encoded by Bacteroid_bll1521.

bja00640
- Bacteroid_acac + Bacteroid_accoa <=> Bacteroid_aacoa + Bacteroid_ac in the cytosol. Bacteroid_COAT1, encoded by Bacteroid_bll3461.
- Bacteroid_adp + Bacteroid_pi + Bacteroid_succoa => Bacteroid_atp + Bacteroid_coa + Bacteroid_succ in the cytosol. Bacteroid_SUCOAS, encoded by Bacteroid_bll0453 and Bacteroid_bll0455.

bja00270
- Bacteroid_cys__L + Bacteroid_h2o <=> Bacteroid_h2s + Bacteroid_nh3 + Bacteroid_pyr in the cytosol. Bacteroid_CYSDS, encoded by Bacteroid_bll4445.

bja00910
- 16 Bacteroid_atp + 8 Bacteroid_fdxrd + 16 Bacteroid_h2o + Bacteroid_n2 => 16 Bacteroid_adp + 8 Bacteroid_fdxox + 2 Bacteroid_fixed + Bacteroid_h2 + 14 Bacteroid_h + 16 Bacteroid_pi in the cytosol. Bacteroid_NIT, encoded by Bacteroid_blr2038 and Bacteroid_blr1773 and Bacteroid_blr1774 and (Bacteroid_blr2767) and Bacteroid_blr2768 and Bacteroid_blr2769 and Bacteroid_bll2759 and (Bacteroid_bll2109 or Bacteroid_bll2757) and Bacteroid_bll2760 and Bacteroid_blr2763 and Bacteroid_blr2764 and Bacteroid_blr2766 and Bacteroid_bsr2765 and (Bacteroid_blr2036) and Bacteroid_bsr2770 and Bacteroid_bsr1757 and Bacteroid_bsr1775 and Bacteroid_blr2037 and Bacteroid_blr1759 and Bacteroid_blr1743 and Bacteroid_blr1745 and Bacteroid_blr1769 and Bacteroid_blr1744 and Bacteroid_blr1746 and Bacteroid_blr1770 and Bacteroid_blr4486 and (Bacteroid_blr1756) and Bacteroid_blr1771 and Bacteroid_blr1747 and Bacteroid_blr1761.
- 2 Bacteroid_fdxrd + Bacteroid_h + Bacteroid_nadp <=> 2 Bacteroid_fdxox + Bacteroid_nadph in the cytosol. Bacteroid_FDXNRy, encoded by Bacteroid_bll0100.

bja00630 bja00680
- Bacteroid_h + Bacteroid_hpyr + Bacteroid_nadh <=> Bacteroid_glyc__R + Bacteroid_nad in the cytosol. Bacteroid_GLYD, encoded by Bacteroid_bll6710.

bja00620 bja00630 bja00680 bja00710
- Bacteroid_mal__L + Bacteroid_nad <=> Bacteroid_h + Bacteroid_nadh + Bacteroid_oaa in the cytosol. Bacteroid_MDH, encoded by Bacteroid_bll0456.

bja00720
- 2 Bacteroid_h + Bacteroid_mlthf + Bacteroid_nadh => Bacteroid_5mthf + Bacteroid_nad in the cytosol. Bacteroid_MTHFR2, encoded by Bacteroid_bll1419.

bja00030 bja00500 bja00520
- Bacteroid_g6p_A <=> Bacteroid_f6p_B in the cytosol. Bacteroid_PGI, encoded by Bacteroid_blr6758.

bja00230 bja00620 bja00710
- Bacteroid_atp + Bacteroid_pyr => Bacteroid_adp + Bacteroid_h + Bacteroid_pep in the cytosol. Bacteroid_PYK, encoded by Bacteroid_blr7138.

bja00040 bja00710
- Bacteroid_ru5p__D <=> Bacteroid_xu5p__D in the cytosol. Bacteroid_RPE, encoded by Bacteroid_blr5680.

bja00780
- Bacteroid_cys__L + Bacteroid_sufse => Bacteroid_ala__L + Bacteroid_sufsesh in the cytosol. Bacteroid_SCYSDS, no gene assigned.

bja00051  bja00710
- Bacteroid_g3p <=> Bacteroid_dhap + Bacteroid_h in the cytosol. Bacteroid_TPI, encoded by Bacteroid_bll4807.

bja00240
- Bacteroid_h + Bacteroid_nadph + Bacteroid_trdox => Bacteroid_nadp + Bacteroid_trdrd in the cytosol. Bacteroid_TRDR, encoded by Bacteroid_blr7381.